# Metabolic pathways - Paraconexibacter antarcticus (part 4 of 7)
KEGG pathway parn01100
Organism: Paraconexibacter antarcticus (Prokaryotes > Bacteria > Actinomycetota > Paraconexibacter)
The steps and any description are KEGG's general ones. This genome's genes are matched to them by orthology.

[Adenine ribonucleotide degradation, AMP => Urate (module M00958, partly present)]
Step 4: Adenosine <=> Inosine. Adenosine + H2O <=> Inosine + Ammonia (R01560, EC 3.5.4.4). Catalysed by adenosine deaminase: add (NBH00_06230); purine-nucleoside/S-methyl-5'-thioadenosine phosphorylase / adenosine deaminase: NBH00_16205.
Step 5: Inosine <=> Hypoxanthine. Inosine + Orthophosphate <=> Hypoxanthine + alpha-D-Ribose 1-phosphate (R01863, EC 2.4.2.1). Catalysed by purine-nucleoside phosphorylase: NBH00_06215; purine-nucleoside phosphorylase: NBH00_06170; purine-nucleoside/S-methyl-5'-thioadenosine phosphorylase / adenosine deaminase: NBH00_16205.
Step 6: Hypoxanthine <=> Xanthine. Hypoxanthine + NAD+ + H2O <=> Xanthine + NADH + H+ (R01768, EC 1.17.1.4). Catalysed by xanthine dehydrogenase YagR molybdenum-binding subunit: NBH00_20170; xanthine dehydrogenase YagS FAD-binding subunit: NBH00_20165; xanthine dehydrogenase YagT iron-sulfur-binding subunit: NBH00_20160.
Step 7: Xanthine <=> Urate. Xanthine + NAD+ + H2O <=> Urate + NADH + H+ (R02103, EC 1.17.1.4). Catalysed by xanthine dehydrogenase YagR molybdenum-binding subunit: NBH00_20170; xanthine dehydrogenase YagS FAD-binding subunit: NBH00_20165; xanthine dehydrogenase YagT iron-sulfur-binding subunit: NBH00_20160.

[Phenylalanine biosynthesis, chorismate => phenylpyruvate => phenylalanine (module M00024, partly present)]
Step 1: Chorismate <=> Prephenate (R01715, EC 5.4.99.5). Catalysed by chorismate mutase: aroH (NBH00_17480).
Step 2: Prephenate <=> Phenylpyruvate. Prephenate <=> Phenylpyruvate + H2O + CO2 (R01373, EC 4.2.1.51). Catalysed by prephenate dehydratase: pheA (NBH00_00040).
Step 3: Phenylpyruvate <=> L-Phenylalanine. L-Phenylalanine + 2-Oxoglutarate <=> Phenylpyruvate + L-Glutamate (R00694, EC 2.6.1.9). Catalysed by histidinol-phosphate aminotransferase: NBH00_05010, NBH00_17475, NBH00_22625.

[Tyrosine biosynthesis, chorismate => HPP => tyrosine (module M00025, partly present)]
Step 1: Chorismate <=> Prephenate. Reaction R01715 (aroH), as in step 1 of module M00024.
Step 2: Prephenate <=> 3-(4-Hydroxyphenyl)pyruvate. Prephenate + NAD+ <=> 3-(4-Hydroxyphenyl)pyruvate + CO2 + NADH + H+ (R01728, EC 1.3.1.12). Catalysed by prephenate dehydrogenase: NBH00_17465.
Step 3: 3-(4-Hydroxyphenyl)pyruvate <=> L-Tyrosine. L-Tyrosine + 2-Oxoglutarate <=> 3-(4-Hydroxyphenyl)pyruvate + L-Glutamate (R00734, EC 2.6.1.9). Catalysed by histidinol-phosphate aminotransferase: NBH00_05010, NBH00_17475, NBH00_22625.

[GABA (gamma-Aminobutyrate) shunt (module M00027, partly present)]
Step 1: L-Glutamate <=> 4-Aminobutanoate. L-Glutamate <=> 4-Aminobutanoate + CO2 (R00261, EC 4.1.1.15). Catalysed by glutamate decarboxylase: NBH00_01860.
Step 2: 4-Aminobutanoate <=> Succinate semialdehyde. Reaction R01648 or R10178. No gene is listed for this step.
Step 3: Succinate semialdehyde <=> Succinate. Succinate semialdehyde + NAD+ + H2O <=> Succinate + NADH + H+ (R00713, EC 1.2.1.16). Catalysed by succinate-semialdehyde dehydrogenase / glutarate-semialdehyde dehydrogenase: NBH00_24470. Alternatively: Succinate semialdehyde + NADP+ + H2O <=> Succinate + NADPH + H+ (R00714, EC 1.2.1.16, 1.2.1.79). Catalysed by succinate-semialdehyde dehydrogenase / glutarate-semialdehyde dehydrogenase: NBH00_24470.

[Methionine degradation (module M00035, partly present)]
Step 1: L-Methionine <=> S-Adenosyl-L-methionine. Orthophosphate + Diphosphate + S-Adenosyl-L-methionine <=> ATP + L-Methionine + H2O (R00177, EC 2.5.1.6). Catalysed by S-adenosylmethionine synthetase: metK (NBH00_17440).
Step 2: S-Adenosyl-L-methionine <=> S-Adenosyl-L-homocysteine. S-Adenosyl-L-methionine + DNA cytosine <=> S-Adenosyl-L-homocysteine + 5-Methylcytosine in DNA (R04858, EC 2.1.1.37). Catalysed by DNA (cytosine-5)-methyltransferase 1: NBH00_05285.
Step 3: S-Adenosyl-L-homocysteine <=> L-Homocysteine. S-Adenosyl-L-homocysteine + H2O <=> Adenosine + L-Homocysteine (R00192, EC 3.13.2.1). Catalysed by adenosylhomocysteinase: ahcY (NBH00_06450), NBH00_06455.
Step 4: L-Serine + L-Homocysteine <=> L-Cystathionine. Reaction R01290. No gene is listed for this step.

[C1-unit interconversion, prokaryotes (module M00140, partly present)]
Step 1: Tetrahydrofolate <=> 5,10-Methylenetetrahydrofolate. Reaction R00945 (NBH00_06330), as in step 1 of module M00346.
Step 2: 5,10-Methylenetetrahydrofolate <=> 5,10-Methenyltetrahydrofolate. 5,10-Methylenetetrahydrofolate + NADP+ <=> 5,10-Methenyltetrahydrofolate + NADPH (R01220, EC 1.5.1.5). Catalysed by methylenetetrahydrofolate dehydrogenase (NADP+) / methenyltetrahydrofolate cyclohydrolase: folD (NBH00_16520).
Step 3: 5,10-Methenyltetrahydrofolate <=> 10-Formyltetrahydrofolate. 5,10-Methenyltetrahydrofolate + H2O <=> 10-Formyltetrahydrofolate + H+ (R01655, EC 3.5.4.9). Catalysed by methylenetetrahydrofolate dehydrogenase (NADP+) / methenyltetrahydrofolate cyclohydrolase: folD.
Step 4: 10-Formyltetrahydrofolate <=> Tetrahydrofolate. Reaction R00943. No gene is listed for this step.

[Propanoyl-CoA metabolism, propanoyl-CoA => succinyl-CoA (module M00741, partly present)]
Step 1: Propanoyl-CoA <=> (S)-Methylmalonyl-CoA. ATP + Propanoyl-CoA + HCO3- <=> ADP + Orthophosphate + (S)-Methylmalonyl-CoA (R01859, EC 6.4.1.3). Catalysed by propionyl-CoA carboxylase alpha subunit: NBH00_18260; acetyl-CoA/propionyl-CoA/long-chain acyl-CoA carboxylase, biotin carboxylase, biotin carboxyl carrier protein: NBH00_01945.
Step 2: (S)-Methylmalonyl-CoA <=> (R)-Methylmalonyl-CoA. (R)-Methylmalonyl-CoA <=> (S)-Methylmalonyl-CoA (R02765, EC 5.1.99.1). Catalysed by methylmalonyl-CoA/ethylmalonyl-CoA epimerase: mce (NBH00_24540).
Step 3: (R)-Methylmalonyl-CoA <=> Succinyl-CoA (R00833, EC 5.4.99.2). Catalysed by methylmalonyl-CoA mutase, N-terminal domain: NBH00_02035, NBH00_09860; methylmalonyl-CoA mutase, C-terminal domain: NBH00_20015.

[Isoleucine biosynthesis, pyruvate => 2-oxobutanoate (module M00535, partly present)]
Step 1: Pyruvate <=> (R)-2-Methylmalate. Reaction R07399. No gene is listed for this step.
Step 2: (R)-2-Methylmalate <=> 2-Methylmaleate. (R)-2-Methylmalate <=> 2-Methylmaleate + H2O (R03896, EC 4.2.1.35). Catalysed by 3-isopropylmalate/(R)-2-methylmalate dehydratase large subunit: leuC; 3-isopropylmalate/(R)-2-methylmalate dehydratase small subunit: leuD.
Step 3: 2-Methylmaleate <=> D-erythro-3-Methylmalate. 2-Methylmaleate + H2O <=> D-erythro-3-Methylmalate (R03898, EC 4.2.1.35). Catalysed by 3-isopropylmalate/(R)-2-methylmalate dehydratase large subunit: leuC; 3-isopropylmalate/(R)-2-methylmalate dehydratase small subunit: leuD.
Step 4: D-erythro-3-Methylmalate <=> 2-Oxobutanoate. 2-Oxobutanoate + CO2 + NADH + H+ <=> D-erythro-3-Methylmalate + NAD+ (R00994, EC 1.1.1.85). Catalysed by 3-isopropylmalate dehydrogenase: NBH00_16260, leuB.

[Galactose degradation, Leloir pathway, galactose => alpha-D-glucose-1P (module M00632, partly present)]
Step 1: D-Galactose <=> alpha-D-Galactose (R10619, EC 5.1.3.3). Catalysed by aldose 1-epimerase: NBH00_14345.
Step 2: alpha-D-Galactose <=> alpha-D-Galactose 1-phosphate. Reaction R01092. No gene is listed for this step.
Step 3: alpha-D-Galactose 1-phosphate + UDP-glucose <=> UDP-alpha-D-galactose + D-Glucose 1-phosphate. UDP-glucose + alpha-D-Galactose 1-phosphate <=> D-Glucose 1-phosphate + UDP-alpha-D-galactose (R00955, EC 2.7.7.12). Catalysed by UDPglucose--hexose-1-phosphate uridylyltransferase: NBH00_24705.
Step 4: UDP-alpha-D-galactose <=> UDP-glucose. UDP-glucose <=> UDP-alpha-D-galactose (R00291, EC 5.1.3.2). Catalysed by UDP-glucose 4-epimerase: NBH00_20595, NBH00_20990.

[Thiamine salvage pathway, HMP/HET => TMP (module M00899, partly present)]
Step 1: 5-(2-Hydroxyethyl)-4-methylthiazole <=> 4-Methyl-5-(2-phosphooxyethyl)thiazole. Reaction R04448. No gene is listed for this step.
Step 2: New starting compound: 4-Amino-5-hydroxymethyl-2-methylpyrimidine <=> 4-Amino-2-methyl-5-(phosphooxymethyl)pyrimidine. ATP + 4-Amino-5-hydroxymethyl-2-methylpyrimidine <=> ADP + 4-Amino-2-methyl-5-(phosphooxymethyl)pyrimidine (R03471, EC 2.7.1.49). Catalysed by hydroxymethylpyrimidine/phosphomethylpyrimidine kinase: NBH00_17145.
Step 3: 4-Amino-2-methyl-5-(phosphooxymethyl)pyrimidine <=> 4-Amino-5-hydroxymethyl-2-methylpyrimidine diphosphate. Reaction R04509 (NBH00_17145), as in step 7 of module M00895.
Step 4: 4-Amino-5-hydroxymethyl-2-methylpyrimidine diphosphate + 4-Methyl-5-(2-phosphooxyethyl)thiazole <=> Thiamin monophosphate. 4-Amino-5-hydroxymethyl-2-methylpyrimidine diphosphate + 4-Methyl-5-(2-phosphooxyethyl)thiazole <=> Diphosphate + Thiamin monophosphate (R03223, EC 2.5.1.3). Catalysed by thiamine-phosphate pyrophosphorylase: thiE.

[CDP-Tyv biosynthesis, Glc-1P => CDP-Par => CDP-Tyv (module M01029, partly present)]
Step 1: D-Glucose 1-phosphate <=> CDP-glucose. CTP + D-Glucose 1-phosphate <=> Diphosphate + CDP-glucose (R00956, EC 2.7.7.33). Catalysed by glucose-1-phosphate cytidylyltransferase: NBH00_15160.
Step 2: CDP-glucose <=> CDP-4-dehydro-6-deoxy-D-glucose. CDP-glucose <=> CDP-4-dehydro-6-deoxy-D-glucose + H2O (R02426, EC 4.2.1.45). Catalysed by CDP-glucose 4,6-dehydratase: rfbG (NBH00_02265).
Step 3: CDP-4-dehydro-6-deoxy-D-glucose <=> CDP-4-dehydro-3,6-dideoxy-D-glucose. Reaction R03391 or R03392. No gene is listed for this step.
Step 4: CDP-4-dehydro-3,6-dideoxy-D-glucose <=> CDP-3,6-dideoxy-D-glucose. Reaction R04265. No gene is listed for this step.
Step 5: CDP-3,6-dideoxy-D-glucose <=> CDP-3,6-dideoxy-D-mannose (R04266, EC 5.1.3.10). Catalysed by CDP-paratose 2-epimerase: NBH00_02360, NBH00_02365.

[GABA biosynthesis, eukaryotes, putrescine => GABA (module M00135, partly present)]
Step 1: Putrescine <=> N-Acetylputrescine. Reaction R01156. No gene is listed for this step.
Step 2: N-Acetylputrescine <=> N4-Acetylaminobutanal. N-Acetylputrescine + H2O + Oxygen <=> N4-Acetylaminobutanal + Ammonia + Hydrogen peroxide (R04025, EC 1.4.3.4). Catalysed by monoamine oxidase: NBH00_24175.
Step 3: N4-Acetylaminobutanal <=> 4-Acetamidobutanoate. N4-Acetylaminobutanal + NAD+ + H2O <=> 4-Acetamidobutanoate + NADH + H+ (R05050, EC 1.2.1.3). Catalysed by aldehyde dehydrogenase (NAD+): NBH00_20645.
Step 4: 4-Acetamidobutanoate <=> 4-Aminobutanoate. Reaction R01987. No gene is listed for this step.

[GDP-DDmanHep biosynthesis, sedoheptulose-7P => GDP-DDmanHep (module M01028, partly present)]
Step 1: Sedoheptulose 7-phosphate <=> D-glycero-alpha-D-manno-Heptose 7-phosphate (R09769, EC 5.3.1.28). Catalysed by D-sedoheptulose 7-phosphate isomerase: NBH00_22180.
Step 2: D-glycero-alpha-D-manno-Heptose 7-phosphate <=> D-glycero-alpha-D-manno-Heptose 1,7-bisphosphate. D-glycero-alpha-D-manno-Heptose 7-phosphate + ATP <=> D-glycero-alpha-D-manno-Heptose 1,7-bisphosphate + ADP (R09770, EC 2.7.1.168). Catalysed by D-glycero-alpha-D-manno-heptose-7-phosphate kinase: NBH00_10490.
Step 3: D-glycero-alpha-D-manno-Heptose 1,7-bisphosphate <=> D-glycero-alpha-D-manno-Heptose 1-phosphate. Reaction R09771. No gene is listed for this step.
Step 4: D-glycero-alpha-D-manno-Heptose 1-phosphate <=> GDP-D-glycero-alpha-D-manno-heptose. Reaction R09772. No gene is listed for this step.

[Zeaxanthin biosynthesis, lycopene => beta-carotene => zeaxanthin (module M01045, partly present)]
Step 1: Lycopene <=> gamma-Carotene (R05341, EC 5.5.1.19). Catalysed by lycopene beta-cyclase: NBH00_02025.
Step 2: gamma-Carotene <=> beta-Carotene (R03824, EC 5.5.1.19). Catalysed by lycopene beta-cyclase: NBH00_02025.
Step 3: beta-Carotene => beta-Cryptoxanthin. Reaction R07558. No gene is listed for this step.
Step 4: beta-Cryptoxanthin => Zeaxanthin. Reaction R07559. No gene is listed for this step.

[Further reactions]
- Acetoacetyl-[acp] <=> (3R)-3-Hydroxybutanoyl-[acyl-carrier protein]. (3R)-3-Hydroxybutanoyl-[acyl-carrier protein] + NADP+ <=> Acetoacetyl-[acp] + NADPH + H+ (R04533, EC 1.1.1.100). Catalysed by 3-oxoacyl-[acyl-carrier protein] reductase: NBH00_04630, NBH00_05605, NBH00_08305, NBH00_08310, NBH00_08335, NBH00_08355, NBH00_13385, NBH00_14695, fabG (NBH00_19540), NBH00_19950, NBH00_20690.
- Butyryl-[acp] + Malonyl-[acyl-carrier protein] <=> 3-Oxohexanoyl-[acp]. Butyryl-[acp] + Malonyl-[acyl-carrier protein] <=> 3-Oxohexanoyl-[acp] + CO2 + Acyl-carrier protein (R04952, EC 2.3.1.179). Catalysed by 3-oxoacyl-[acyl-carrier-protein] synthase II: NBH00_19550.
- 3-Oxohexanoyl-[acp] <=> (3R)-3-Hydroxyhexanoyl-[acyl-carrier protein]. (3R)-3-Hydroxyhexanoyl-[acyl-carrier protein] + NADP+ <=> 3-Oxohexanoyl-[acp] + NADPH + H+ (R04953, EC 1.1.1.100). Catalysed by 3-oxoacyl-[acyl-carrier protein] reductase: NBH00_04630, NBH00_05605, NBH00_08305, NBH00_08310, NBH00_08335, NBH00_08355, NBH00_13385, NBH00_14695, fabG, NBH00_19950, NBH00_20690.
- Hexanoyl-[acp] + Malonyl-[acyl-carrier protein] <=> 3-Oxooctanoyl-[acp]. Hexanoyl-[acp] + Malonyl-[acyl-carrier protein] <=> 3-Oxooctanoyl-[acp] + CO2 + Acyl-carrier protein (R04957, EC 2.3.1.179). Catalysed by 3-oxoacyl-[acyl-carrier-protein] synthase II: NBH00_19550.
- 3-Oxooctanoyl-[acp] <=> (3R)-3-Hydroxyoctanoyl-[acyl-carrier protein]. (3R)-3-Hydroxyoctanoyl-[acyl-carrier protein] + NADP+ <=> 3-Oxooctanoyl-[acp] + NADPH + H+ (R04536, EC 1.1.1.100). Catalysed by 3-oxoacyl-[acyl-carrier protein] reductase: NBH00_04630, NBH00_05605, NBH00_08305, NBH00_08310, NBH00_08335, NBH00_08355, NBH00_13385, NBH00_14695, fabG, NBH00_19950, NBH00_20690.
- Octanoyl-[acp] + Malonyl-[acyl-carrier protein] <=> 3-Oxodecanoyl-[acp]. Octanoyl-[acp] + Malonyl-[acyl-carrier protein] <=> 3-Oxodecanoyl-[acp] + CO2 + Acyl-carrier protein (R04960, EC 2.3.1.179). Catalysed by 3-oxoacyl-[acyl-carrier-protein] synthase II: NBH00_19550.
- 3-Oxodecanoyl-[acp] <=> (3R)-3-Hydroxydecanoyl-[acyl-carrier protein]. (3R)-3-Hydroxydecanoyl-[acyl-carrier protein] + NADP+ <=> 3-Oxodecanoyl-[acp] + NADPH (R04534, EC 1.1.1.100). Catalysed by 3-oxoacyl-[acyl-carrier protein] reductase: NBH00_04630, NBH00_05605, NBH00_08305, NBH00_08310, NBH00_08335, NBH00_08355, NBH00_13385, NBH00_14695, fabG, NBH00_19950, NBH00_20690.
- Decanoyl-[acp] + Malonyl-[acyl-carrier protein] <=> 3-Oxododecanoyl-[acp]. Decanoyl-[acp] + Malonyl-[acyl-carrier protein] <=> 3-Oxododecanoyl-[acp] + CO2 + Acyl-carrier protein (R04963, EC 2.3.1.179). Catalysed by 3-oxoacyl-[acyl-carrier-protein] synthase II: NBH00_19550.
- 3-Oxododecanoyl-[acp] <=> (3R)-3-Hydroxydodecanoyl-[acyl-carrier protein]. (3R)-3-Hydroxydodecanoyl-[acyl-carrier protein] + NADP+ <=> 3-Oxododecanoyl-[acp] + NADPH + H+ (R04964, EC 1.1.1.100). Catalysed by 3-oxoacyl-[acyl-carrier protein] reductase: NBH00_04630, NBH00_05605, NBH00_08305, NBH00_08310, NBH00_08335, NBH00_08355, NBH00_13385, NBH00_14695, fabG, NBH00_19950, NBH00_20690.
- Dodecanoyl-[acyl-carrier protein] + Malonyl-[acyl-carrier protein] <=> 3-Oxotetradecanoyl-[acp]. Dodecanoyl-[acyl-carrier protein] + Malonyl-[acyl-carrier protein] <=> 3-Oxotetradecanoyl-[acp] + CO2 + Acyl-carrier protein (R04726, EC 2.3.1.179). Catalysed by 3-oxoacyl-[acyl-carrier-protein] synthase II: NBH00_19550.
- 3-Oxotetradecanoyl-[acp] <=> (3R)-3-Hydroxytetradecanoyl-[acyl-carrier protein]. (3R)-3-Hydroxytetradecanoyl-[acyl-carrier protein] + NADP+ <=> 3-Oxotetradecanoyl-[acp] + NADPH + H+ (R04566, EC 1.1.1.100). Catalysed by 3-oxoacyl-[acyl-carrier protein] reductase: NBH00_04630, NBH00_05605, NBH00_08305, NBH00_08310, NBH00_08335, NBH00_08355, NBH00_13385, NBH00_14695, fabG, NBH00_19950, NBH00_20690.
- Tetradecanoyl-[acp] + Malonyl-[acyl-carrier protein] <=> 3-Oxohexadecanoyl-[acp]. Tetradecanoyl-[acp] + Malonyl-[acyl-carrier protein] <=> 3-Oxohexadecanoyl-[acp] + CO2 + Acyl-carrier protein (R04968, EC 2.3.1.179). Catalysed by 3-oxoacyl-[acyl-carrier-protein] synthase II: NBH00_19550.
- 3-Oxohexadecanoyl-[acp] <=> (3R)-3-Hydroxypalmitoyl-[acyl-carrier protein]. (3R)-3-Hydroxypalmitoyl-[acyl-carrier protein] + NADP+ <=> 3-Oxohexadecanoyl-[acp] + NADPH + H+ (R04543, EC 1.1.1.100). Catalysed by 3-oxoacyl-[acyl-carrier protein] reductase: NBH00_04630, NBH00_05605, NBH00_08305, NBH00_08310, NBH00_08335, NBH00_08355, NBH00_13385, NBH00_14695, fabG, NBH00_19950, NBH00_20690.
- 3-Hydroxypropionyl-CoA <=> Propenoyl-CoA. 3-Hydroxypropionyl-CoA <=> Propenoyl-CoA + H2O (R03045, EC 4.2.1.116, 4.2.1.17). Catalysed by enoyl-CoA hydratase: NBH00_01270, NBH00_03305, NBH00_08380; 3-hydroxyacyl-CoA dehydrogenase / enoyl-CoA hydratase / 3-hydroxybutyryl-CoA epimerase: NBH00_04375; 3-hydroxypropionyl-coenzyme A dehydratase: NBH00_05565, NBH00_06975.
- Propanoyl-CoA <=> L-erythro-3-Methylmalyl-CoA. Propanoyl-CoA + Glyoxylate <=> L-erythro-3-Methylmalyl-CoA (R00934, EC 4.1.3.24). Catalysed by malyl-CoA/(S)-citramalyl-CoA lyase: NBH00_07200.
- (3S)-Citramalyl-CoA <=> Acetyl-CoA + Pyruvate (R00237, EC 4.1.3.25). Catalysed by malyl-CoA/(S)-citramalyl-CoA lyase: NBH00_07200.
- Long-chain trans-2-enoyl-[acyl-carrier protein] => Long-chain acyl-[acyl-carrier protein]. Long-chain acyl-[acyl-carrier protein] + NAD+ <=> Long-chain trans-2-enoyl-[acyl-carrier protein] + NADH + H+ (R13261, EC 1.3.1.118). Catalysed by meromycolic acid enoyl-[acyl-carrier protein] reductase: fabI (NBH00_19565).
- Very-long-chain trans-2-enoyl-[acyl-carrier protein] => Very-long-chain acyl-[acyl-carrier protein]. Very-long-chain acyl-[acyl-carrier protein] + NAD+ <=> Very-long-chain trans-2-enoyl-[acyl-carrier protein] + NADH + H+ (R13265, EC 1.3.1.118). Catalysed by meromycolic acid enoyl-[acyl-carrier protein] reductase: fabI.
- Ultra-long-chain mono-unsaturated trans-2-enoyl-[acyl-carrier protein] <=> Ultra-long-chain mono-unsaturated acyl-[acyl-carrier protein]. Ultra-long-chain mono-unsaturated acyl-[acyl-carrier protein] + NAD+ <=> Ultra-long-chain mono-unsaturated trans-2-enoyl-[acyl-carrier protein] + NADH + H+ (R13269, EC 1.3.1.118). Catalysed by meromycolic acid enoyl-[acyl-carrier protein] reductase: fabI.
- Ultra-long-chain di-unsaturated trans-2-enoyl-[acyl-carrier protein] <=> Ultra-long-chain di-unsaturated acyl-[acyl-carrier protein]. Ultra-long-chain di-unsaturated acyl-[acyl-carrier protein] + NAD+ <=> Ultra-long-chain di-unsaturated trans-2-enoyl-[acyl-carrier protein] + NADH + H+ (R13273, EC 1.3.1.118). Catalysed by meromycolic acid enoyl-[acyl-carrier protein] reductase: fabI.
- Catechol <=> 2-Hydroxymuconate semialdehyde. Catechol + Oxygen <=> 2-Hydroxymuconate semialdehyde (R00816, EC 1.13.11.2). Catalysed by catechol 2,3-dioxygenase: NBH00_20080; catechol 2,3-dioxygenase: NBH00_04445, NBH00_04450.
- 4-Methylcatechol <=> 2-Hydroxy-5-methyl-cis,cis-muconic semialdehyde. 4-Methylcatechol + Oxygen <=> 2-Hydroxy-5-methyl-cis,cis-muconic semialdehyde (R05295, EC 1.13.11.2). Catalysed by catechol 2,3-dioxygenase: NBH00_20080; catechol 2,3-dioxygenase: NBH00_04445, NBH00_04450.
- 2-Hydroxy-cis-hex-2,4-dienoate <=> 4-Hydroxy-2-oxohexanoic acid. 2-Hydroxy-cis-hex-2,4-dienoate + H2O <=> 4-Hydroxy-2-oxohexanoic acid (R05864, EC 4.2.1.132). Catalysed by 2-oxopent-4-enoate/cis-2-oxohex-4-enoate hydratase: NBH00_20090.
- OPC8-CoA <=> trans-2-Enoyl-OPC8-CoA. OPC8-CoA + FAD <=> trans-2-Enoyl-OPC8-CoA + FADH2 (R07888, EC 1.3.3.6). Catalysed by acyl-CoA oxidase: NBH00_09185.
- 3-Oxo-OPC8-CoA <=> OPC6-CoA. OPC6-CoA + Acetyl-CoA <=> CoA + 3-Oxo-OPC8-CoA (R07891, EC 2.3.1.16). Catalysed by acetyl-CoA acyltransferase: NBH00_20370, NBH00_20685.
- OPC6-CoA <=> trans-2-Enoyl-OPC6-CoA. OPC6-CoA + FAD <=> trans-2-Enoyl-OPC6-CoA + FADH2 (R07892, EC 1.3.3.6). Catalysed by acyl-CoA oxidase: NBH00_09185.
- 3-Oxo-OPC6-CoA <=> OPC4-CoA. OPC4-CoA + Acetyl-CoA <=> CoA + 3-Oxo-OPC6-CoA (R07895, EC 2.3.1.16). Catalysed by acetyl-CoA acyltransferase: NBH00_20370, NBH00_20685.
- OPC4-CoA <=> trans-2-Enoyl-OPC4-CoA. OPC4-CoA + FAD <=> trans-2-Enoyl-OPC4-CoA + FADH2 (R07896, EC 1.3.3.6). Catalysed by acyl-CoA oxidase: NBH00_09185.
- 3-Oxo-OPC4-CoA <=> (+)-7-Isojasmonic acid CoA. (+)-7-Isojasmonic acid CoA + Acetyl-CoA <=> CoA + 3-Oxo-OPC4-CoA (R07899, EC 2.3.1.16). Catalysed by acetyl-CoA acyltransferase: NBH00_20370, NBH00_20685.
- Pyruvate <=> Phosphoenolpyruvate. ATP + Pyruvate + Orthophosphate <=> AMP + Phosphoenolpyruvate + Diphosphate (R00206, EC 2.7.9.1). Catalysed by pyruvate, orthophosphate dikinase: NBH00_13345, ppdK (NBH00_14600), NBH00_20660.
- Crotonoyl-CoA <=> (2S)-Ethylmalonyl-CoA. (2S)-Ethylmalonyl-CoA + NADP+ <=> Crotonoyl-CoA + CO2 + NADPH + H+ (R09291, EC 1.3.1.85). Catalysed by crotonyl-CoA carboxylase/reductase: ccrA (NBH00_07305).
- (2S)-Ethylmalonyl-CoA <=> (2R)-Ethylmalonyl-CoA (R09979, EC 5.1.99.1). Catalysed by methylmalonyl-CoA/ethylmalonyl-CoA epimerase: mce.
- (2R)-Ethylmalonyl-CoA <=> (2S)-Methylsuccinyl-CoA (R09292, EC 5.4.99.63). Catalysed by ethylmalonyl-CoA mutase: NBH00_07265.
- 2-Oxoglutarate <=> L-Glutamate. L-Glutamate + NADP+ + H2O <=> 2-Oxoglutarate + Ammonia + NADPH + H+ (R00248, EC 1.4.1.13, 1.4.1.3). Catalysed by glutamate dehydrogenase (NAD(P)+): NBH00_00775, NBH00_07220; glutamate synthase (NADPH) large chain: gltB (NBH00_10310); glutamate synthase (NADPH) small chain: NBH00_10315.
- D-Erythrose 4-phosphate + Glycerone phosphate <=> Sedoheptulose 1,7-bisphosphate. Sedoheptulose 1,7-bisphosphate <=> Glycerone phosphate + D-Erythrose 4-phosphate (R01829, EC 4.1.2.13). Catalysed by fructose-bisphosphate aldolase, class I: NBH00_18925.
- 7,8-Dihydroneopterin 3'-triphosphate <=> 7,8-Dihydroneopterin. 7,8-Dihydroneopterin 3'-triphosphate + 3 H2O <=> 7,8-Dihydroneopterin + 3 Orthophosphate (R04620, EC 3.1.3.1). Catalysed by alkaline phosphatase D: NBH00_01995, NBH00_06530.
- 7,8-Dihydroneopterin <=> 6-(Hydroxymethyl)-7,8-dihydropterin. 7,8-Dihydroneopterin <=> Glycolaldehyde + 6-(Hydroxymethyl)-7,8-dihydropterin (R03504, EC 4.1.2.25). Catalysed by 7,8-dihydroneopterin aldolase/epimerase/oxygenase: folB (NBH00_06270).
- 6-(Hydroxymethyl)-7,8-dihydropterin <=> 6-Hydroxymethyl-7,8-dihydropterin diphosphate. ATP + 6-(Hydroxymethyl)-7,8-dihydropterin <=> AMP + 6-Hydroxymethyl-7,8-dihydropterin diphosphate (R03503, EC 2.7.6.3). Catalysed by 2-amino-4-hydroxy-6-hydroxymethyldihydropteridine diphosphokinase: folK (NBH00_06280).
- 6-(Hydroxymethyl)-7,8-dihydropterin <=> Dihydropteroate. 6-(Hydroxymethyl)-7,8-dihydropterin + 4-Aminobenzoate <=> Dihydropteroate + H2O (R03066, EC 2.5.1.15). Catalysed by dihydropteroate synthase: folP (NBH00_06265), folP (NBH00_17705).
- 6-Hydroxymethyl-7,8-dihydropterin diphosphate <=> Dihydropteroate. 6-Hydroxymethyl-7,8-dihydropterin diphosphate + 4-Aminobenzoate <=> Diphosphate + Dihydropteroate (R03067, EC 2.5.1.15). Catalysed by dihydropteroate synthase: folP.
- Dihydropteroate <=> Dihydrofolate. ATP + Dihydropteroate + L-Glutamate <=> ADP + Orthophosphate + Dihydrofolate (R02237, EC 6.3.2.12, 6.3.2.17). Catalysed by dihydrofolate synthase / folylpolyglutamate synthase: NBH00_13455.
- 5'-Methylthioadenosine <=> S-Methyl-5-thio-D-ribose 1-phosphate. 5'-Methylthioadenosine + Orthophosphate <=> Adenine + S-Methyl-5-thio-D-ribose 1-phosphate (R01402, EC 2.4.2.28). Catalysed by 5'-methylthioadenosine phosphorylase: NBH00_19110; purine-nucleoside/S-methyl-5'-thioadenosine phosphorylase / adenosine deaminase: NBH00_16205.
- Cobalt-sirohydrochlorin <=> Cobalt-factor III. Cobalt-sirohydrochlorin + S-Adenosyl-L-methionine <=> Cobalt-factor III + S-Adenosyl-L-homocysteine (R05808, EC 2.1.1.151). Catalysed by precorrin-2 C20-methyltransferase / precorrin-3B C17-methyltransferase: NBH00_22575.
- Cobalt-precorrin 4 <=> Cobalt-precorrin 5A. Cobalt-precorrin 4 + S-Adenosyl-L-methionine <=> Cobalt-precorrin 5A + S-Adenosyl-L-homocysteine (R05810, EC 2.1.1.271). Catalysed by precorrin-4/cobalt-precorrin-4 C11-methyltransferase: cobM.
- Cobalt-precorrin 6 <=> Cobalt-dihydro-precorrin 6. Cobalt-precorrin 6 + NADH + H+ <=> Cobalt-dihydro-precorrin 6 + NAD+ (R05812, EC 1.3.1.106). Catalysed by precorrin-6A/cobalt-precorrin-6A reductase: NBH00_22605.
- Cobalt-dihydro-precorrin 6 <=> Cobalt-precorrin 7. Cobalt-dihydro-precorrin 6 + S-Adenosyl-L-methionine <=> Cobalt-precorrin 7 + S-Adenosyl-L-homocysteine + CO2 (R07774, EC 2.1.1.196). Catalysed by precorrin-6B C5,15-methyltransferase / cobalt-precorrin-6B C5,C15-methyltransferase: cbiE.
- Cobalt-precorrin 7 <=> Cobalt-precorrin 8. Cobalt-precorrin 7 + S-Adenosyl-L-methionine <=> Cobalt-precorrin 8 + S-Adenosyl-L-homocysteine (R07775, EC 2.1.1.289). Catalysed by precorrin-6B C5,15-methyltransferase / cobalt-precorrin-6B C5,C15-methyltransferase: cbiE.
- Cobalt-precorrin 8 <=> Cobyrinate (R05814, EC 5.4.99.60). Catalysed by precorrin-8X/cobalt-precorrin-8 methylmutase: NBH00_22570.
- Cobyrinate <=> Cob(II)yrinate a,c diamide. Cobyrinate + 2 L-Glutamine + 2 ATP + 2 H2O <=> Cob(II)yrinate a,c diamide + 2 L-Glutamate + 2 ADP + 2 Orthophosphate (R05815, EC 6.3.5.11). Catalysed by cobyrinic acid a,c-diamide synthase: NBH00_22630.
- (S)-3-Hydroxy-3-methylglutaryl-CoA <=> (R)-Mevalonate. (R)-Mevalonate + CoA + 2 NADP+ <=> (S)-3-Hydroxy-3-methylglutaryl-CoA + 2 NADPH + 2 H+ (R02082, EC 1.1.1.34). Catalysed by hydroxymethylglutaryl-CoA reductase (NADPH): NBH00_14340.
- 5-Oxopentanoate <=> Glutarate. 5-Oxopentanoate + NAD+ + H2O <=> Glutarate + NADH + H+ (R02401, EC 1.2.1.20). Catalysed by succinate-semialdehyde dehydrogenase / glutarate-semialdehyde dehydrogenase: NBH00_24470.
- L-2-Aminoadipate <=> 2-Oxoadipate. L-2-Aminoadipate + 2-Oxoglutarate <=> 2-Oxoadipate + L-Glutamate (R01939, EC 2.6.1.39). Catalysed by 2-aminoadipate transaminase: NBH00_01590, NBH00_03240, NBH00_25075.
- L-Glutamate <=> L-Glutamyl-tRNA(Glu). tRNA(Glu) + L-Glutamate + ATP <=> L-Glutamyl-tRNA(Glu) + Diphosphate + AMP (R05578, EC 6.1.1.17). Catalysed by glutamyl-tRNA synthetase: gltX (NBH00_13140), gluQRS (NBH00_14365).
- 2-Phosphoglycolate <=> Glycolate. 2-Phosphoglycolate + H2O <=> Glycolate + Orthophosphate (R01334, EC 3.1.3.18). Catalysed by phosphoglycolate phosphatase: NBH00_06200.
- Glycolate + Oxygen <=> Glyoxylate + Hydrogen peroxide (R00475, EC 1.1.3.15). Catalysed by glycolate dehydrogenase FAD-linked subunit: NBH00_24105.
- Glyoxylate + L-Glutamate <=> 2-Oxoglutarate + Glycine. Glycine + 2-Oxoglutarate <=> Glyoxylate + L-Glutamate (R00372, EC 2.6.1.44, 2.6.1.-). Catalysed by alanine-glyoxylate transaminase / serine-glyoxylate transaminase / serine-pyruvate transaminase: NBH00_23050; 2-aminoadipate transaminase: NBH00_01590, NBH00_03240, NBH00_25075.
- Glyoxylate <=> Glycine. L-Alanine + Glyoxylate <=> Pyruvate + Glycine (R00369, EC 2.6.1.44, 2.6.1.-). Catalysed by alanine-glyoxylate transaminase / serine-glyoxylate transaminase / serine-pyruvate transaminase: NBH00_23050; 2-aminoadipate transaminase: NBH00_01590, NBH00_03240, NBH00_25075.
- Malonyl-[acp] methyl ester <=> 3-Ketoglutaryl-[acp] methyl ester. Malonyl-[acp] methyl ester + Malonyl-[acyl-carrier protein] <=> 3-Ketoglutaryl-[acp] methyl ester + CO2 + Acyl-carrier protein (R10115, EC 2.3.1.179). Catalysed by 3-oxoacyl-[acyl-carrier-protein] synthase II: NBH00_19550.
- 3-Ketoglutaryl-[acp] methyl ester <=> 3-Hydroxyglutaryl-[acp] methyl ester. 3-Ketoglutaryl-[acp] methyl ester + NADPH + H+ <=> 3-Hydroxyglutaryl-[acp] methyl ester + NADP+ (R10116, EC 1.1.1.100). Catalysed by 3-oxoacyl-[acyl-carrier protein] reductase: NBH00_04630, NBH00_05605, NBH00_08305, NBH00_08310, NBH00_08335, NBH00_08355, NBH00_13385, NBH00_14695, fabG, NBH00_19950, NBH00_20690.
- Glutaryl-[acp] methyl ester <=> 3-Ketopimeloyl-[acp] methyl ester. Glutaryl-[acp] methyl ester + Malonyl-[acyl-carrier protein] <=> 3-Ketopimeloyl-[acp] methyl ester + CO2 + Acyl-carrier protein (R10119, EC 2.3.1.179). Catalysed by 3-oxoacyl-[acyl-carrier-protein] synthase II: NBH00_19550.
- 3-Ketopimeloyl-[acp] methyl ester <=> 3-Hydroxypimeloyl-[acp] methyl ester. 3-Ketopimeloyl-[acp] methyl ester + NADPH + H+ <=> 3-Hydroxypimeloyl-[acp] methyl ester + NADP+ (R10120, EC 1.1.1.100). Catalysed by 3-oxoacyl-[acyl-carrier protein] reductase: NBH00_04630, NBH00_05605, NBH00_08305, NBH00_08310, NBH00_08335, NBH00_08355, NBH00_13385, NBH00_14695, fabG, NBH00_19950, NBH00_20690.
- Guanosine <=> alpha-D-Ribose 1-phosphate. Guanosine + Orthophosphate <=> Guanine + alpha-D-Ribose 1-phosphate (R02147, EC 2.4.2.1). Catalysed by purine-nucleoside phosphorylase: NBH00_06215; purine-nucleoside phosphorylase: NBH00_06170; purine-nucleoside/S-methyl-5'-thioadenosine phosphorylase / adenosine deaminase: NBH00_16205.
- 2-Polyprenyl-6-hydroxyphenol <=> 2-Polyprenyl-6-methoxyphenol. 2-Polyprenyl-6-hydroxyphenol + S-Adenosyl-L-methionine <=> 2-Polyprenyl-6-methoxyphenol + S-Adenosyl-L-homocysteine (R08769, EC 2.1.1.222). Catalysed by 2-polyprenyl-6-hydroxyphenyl methylase / 3-demethylubiquinone-9 3-methyltransferase: NBH00_15155.
- 2-Methoxy-6-all-trans-polyprenyl-1,4-benzoquinol <=> 5-Methoxy-2-methyl-3-(all-trans-polyprenyl)benzene-1,4-diol. S-Adenosyl-L-methionine + 2-Methoxy-6-all-trans-polyprenyl-1,4-benzoquinol <=> S-Adenosyl-L-homocysteine + 5-Methoxy-2-methyl-3-(all-trans-polyprenyl)benzene-1,4-diol (R09737, EC 2.1.1.201). Catalysed by demethylmenaquinone methyltransferase / 2-methoxy-6-polyprenyl-1,4-benzoquinol methylase: ubiE.
- 3-Demethylubiquinol <=> Ubiquinol. S-Adenosyl-L-methionine + 3-Demethylubiquinol <=> S-Adenosyl-L-homocysteine + Ubiquinol (R12657, EC 2.1.1.64). Catalysed by 2-polyprenyl-6-hydroxyphenyl methylase / 3-demethylubiquinone-9 3-methyltransferase: NBH00_15155.
- UDP-glucose <=> UDP-glucuronate. UDP-glucose + H2O + 2 NAD+ <=> UDP-glucuronate + 2 NADH + 2 H+ (R00286, EC 1.1.1.22). Catalysed by UDPglucose 6-dehydrogenase: NBH00_06430.
- beta-D-Glucuronoside <=> D-Glucuronate. H2O + beta-D-Glucuronoside <=> D-Glucuronate + Alcohol (R01478, EC 3.2.1.31). Catalysed by beta-glucuronidase: NBH00_07960, NBH00_24465.
- 4-Methylbenzyl alcohol <=> p-Tolualdehyde. 4-Methylbenzyl alcohol + NAD+ <=> p-Tolualdehyde + NADH + H+ (R05282, EC 1.1.1.90). Catalysed by aryl-alcohol dehydrogenase: NBH00_14965, NBH00_20005.
- 2-Methylbenzyl alcohol <=> 2-Methylbenzaldehyde. 2-Methylbenzyl alcohol + NAD+ <=> 2-Methylbenzaldehyde + NADH + H+ (R05348, EC 1.1.1.90). Catalysed by aryl-alcohol dehydrogenase: NBH00_14965, NBH00_20005.
- 3-Methylbenzyl alcohol <=> 3-Methylbenzaldehyde. 3-Methylbenzyl alcohol + NAD+ <=> 3-Methylbenzaldehyde + NADH + H+ (R05347, EC 1.1.1.90). Catalysed by aryl-alcohol dehydrogenase: NBH00_14965, NBH00_20005.
- (GlcA)2 (GlcNAc)1 (S)1 <=> (GlcA)1 (GlcNAc)1 (S)1. G13040 + H2O <=> G09660 + D-Glucuronate (R07818, EC 3.2.1.31). Catalysed by beta-glucuronidase: NBH00_07960, NBH00_24465.
- 2-(1,2-Epoxy-1,2-dihydrophenyl)acetyl-CoA <=> 2-Oxepin-2(3H)-ylideneacetyl-CoA (R09837, EC 5.3.3.18). Catalysed by 2-(1,2-epoxy-1,2-dihydrophenyl)acetyl-CoA isomerase: NBH00_04165, NBH00_12595, NBH00_19430, NBH00_19460, NBH00_20020, NBH00_20180.
